SR_RA_Cellulose (itsamit/BovineGut): Peptidoglycan biosynthesis
Organism: an organism or community that the file does not name
13 reactions and 10 genes.
The model file names no subsystems; reactions are grouped by the subsystem or pathway that their identifiers have in BiGG, VMH, KEGG or MetaCyc, so a group may be only a fragment of its pathway.

- UDP-N-acetylmuramoyl-L-alanyl-D-glutamate + ATP + L-Lysine ⇌ UDP-N-acetylmuramoyl-L-alanyl-D-glutamyl-L-lysine + ADP + Phosphate + H+ in the c0sr. UDP N acetylmuramoyl L alanyl D glutamate L lysine gamma ligase ADP forming (EC 6.3.2.7), encoded by fig|6666666.1104745.peg.2359.
- H2O + Bactoprenyl diphosphate → Phosphate + 2 H+ + Undecaprenylphosphate in the c0sr. Undecaprenyl-diphosphate phosphohydrolase (EC 3.6.1.27), encoded by fig|6666666.1104745.peg.1449.
- Undecaprenylphosphate + UDPMurAc(oyl-L-Ala-D-gamma-Glu-L-Lys-D-Ala-D-Ala) ⇌ MurAc(oyl-L-Ala-D-gamma-Glu-L-Lys-D-Ala-D-Ala)-diphospho- undecaprenol + UMP in the c0sr. UDPMurAcoyl L Ala D gamma Glu L Lys D Ala D Ala undecaprenyl phosphate phospho N acetylmuramoyl pentapeptide transferase (EC 2.7.8.13), encoded by fig|6666666.1104745.peg.2607.
- UDP-N-acetylmuramoyl-L-alanyl-D-glutamyl-6-carboxy-L-lysyl-D-alanyl- D-alanine + Undecaprenylphosphate ⇌ UMP + Undecaprenyl-diphospho-N-acetylmuramoyl-L-alanyl-D-glutamyl-meso-2-6-diaminopimeloyl-D-alanyl-D-alanine in the c0sr. UDP N acetylmuramoyl L alanyl gamma D glutamyl meso 2 6 diaminopimeloyl D alanyl D alanine undecaprenyl phosphate phospho N acetylmuramoyl pentapeptide transferase (EC 2.7.8.13), encoded by fig|6666666.1104745.peg.2607.
- UDP-N-acetylglucosamine + Undecaprenyl-diphospho-N-acetylmuramoyl-L-alanyl-D-glutamyl-meso-2-6-diaminopimeloyl-D-alanyl-D-alanine ⇌ UDP + Undecaprenyl-diphospho-N-acetylmuramoyl--N-acetylglucosamine-L-ala-D-glu-meso-2-6-diaminopimeloyl-D-ala-D-ala in the c0sr. UDP N acetyl D glucosamine undecaprenyl diphospho N acetylmuramoyl L alanyl gamma D glutamyl meso 2 6 diaminopimeloyl D alanyl D alanine 4 beta N acetylglucosaminlytransferase (EC 2.4.1.227), encoded by fig|6666666.1104745.peg.2609.
- UDP-N-acetylglucosamine + MurAc(oyl-L-Ala-D-gamma-Glu-L-Lys-D-Ala-D-Ala)-diphospho- undecaprenol ⇌ Undecaprenyl-diphospho-N-acetylmuramoyl-(N-acetylglucosamine)-L-alanyl-gamma-D-glutamyl-L-lysyl-D-alanyl-D-alanine + UDP in the c0sr. UDP N acetyl D glucosamine N acetyl alpha D muramyloyl L Ala gamma D Glu L Lys D Ala D Ala diphosphoundecaprenol 4 beta N acetylglucosaminlytransferase (EC 2.4.1.227), encoded by fig|6666666.1104745.peg.2609.
- UDP-N-acetylmuramoyl-L-alanyl-D-glutamate + ATP + L-Lysine ⇌ UDP-N-acetylmuramoyl-L-alanyl-D-glutamyl-L-lysine + ADP + Phosphate + H+ in the c0ra. UDP N acetylmuramoyl L alanyl D glutamate L lysine gamma ligase ADP forming (EC 6.3.2.7), encoded by fig|6666666.1104744.peg.2116.
- H2O + Bactoprenyl diphosphate → Phosphate + 2 H+ + Undecaprenylphosphate in the c0ra. Undecaprenyl-diphosphate phosphohydrolase (EC 3.6.1.27), encoded by fig|6666666.1104744.peg.1920.
- Undecaprenylphosphate + UDPMurAc(oyl-L-Ala-D-gamma-Glu-L-Lys-D-Ala-D-Ala) ⇌ MurAc(oyl-L-Ala-D-gamma-Glu-L-Lys-D-Ala-D-Ala)-diphospho- undecaprenol + UMP in the c0ra. UDPMurAcoyl L Ala D gamma Glu L Lys D Ala D Ala undecaprenyl phosphate phospho N acetylmuramoyl pentapeptide transferase (EC 2.7.8.13), encoded by fig|6666666.1104744.peg.3300 or fig|6666666.1104744.peg.362.
- UDP-N-acetylmuramoyl-L-alanyl-D-glutamyl-6-carboxy-L-lysyl-D-alanyl- D-alanine + Undecaprenylphosphate ⇌ UMP + Undecaprenyl-diphospho-N-acetylmuramoyl-L-alanyl-D-glutamyl-meso-2-6-diaminopimeloyl-D-alanyl-D-alanine in the c0ra. UDP N acetylmuramoyl L alanyl gamma D glutamyl meso 2 6 diaminopimeloyl D alanyl D alanine undecaprenyl phosphate phospho N acetylmuramoyl pentapeptide transferase (EC 2.7.8.13), encoded by fig|6666666.1104744.peg.362 or fig|6666666.1104744.peg.3300.
- UDP-N-acetylglucosamine + Undecaprenyl-diphospho-N-acetylmuramoyl-L-alanyl-D-glutamyl-meso-2-6-diaminopimeloyl-D-alanyl-D-alanine ⇌ UDP + Undecaprenyl-diphospho-N-acetylmuramoyl--N-acetylglucosamine-L-ala-D-glu-meso-2-6-diaminopimeloyl-D-ala-D-ala in the c0ra. UDP N acetyl D glucosamine undecaprenyl diphospho N acetylmuramoyl L alanyl gamma D glutamyl meso 2 6 diaminopimeloyl D alanyl D alanine 4 beta N acetylglucosaminlytransferase (EC 2.4.1.227), encoded by fig|6666666.1104744.peg.3302.
- UDP-N-acetylglucosamine + MurAc(oyl-L-Ala-D-gamma-Glu-L-Lys-D-Ala-D-Ala)-diphospho- undecaprenol ⇌ UDP + Undecaprenyl-diphospho-N-acetylmuramoyl-(N-acetylglucosamine)-L-alanyl-gamma-D-glutamyl-L-lysyl-D-alanyl-D-alanine in the c0ra. UDP N acetyl D glucosamine N acetyl alpha D muramyloyl L Ala gamma D Glu L Lys D Ala D Ala diphosphoundecaprenol 4 beta N acetylglucosaminlytransferase (EC 2.4.1.227), encoded by fig|6666666.1104744.peg.3302.
- Undecaprenyl-diphospho-N-acetylmuramoyl-(N-acetylglucosamine)-L-alanyl-gamma-D-glutamyl-L-lysyl-D-alanyl-D-alanine + ATP + NH3 → Undecaprenyl-diphospho-N-acetylmuramoyl-(N-acetylglucosamine)-L-alanyl-D-isoglutaminyl-L-lysyl-D-alanyl-D-alanine + ADP + Phosphate + H+ in the c0ra. Undecaprenyl diphospho N acetylmuramoyl N acetylglucosamine L alanyl gamma D glutamyl L lysyl D alanyl D alanine ammonia ligase ADP forming (EC 6.3.5.-), encoded by fig|6666666.1104744.peg.2829.